Transport, Inner Membrane in Escherichia coli str. K-12 substr. W3110 (genome 316407.41) (part 1 of 2)
Subsystem of BiGGr 316407_41, a genome-scale metabolic model of Escherichia coli str. K-12 substr. W3110 (genome 316407.41). It holds 301 reactions and 275 genes.
The model file names no subsystems; reactions are grouped by the subsystem or pathway that their identifiers have in BiGG, VMH, KEGG or MetaCyc, so a group may be only a fragment of its pathway.

1. sucrose transport via PEP:Pyr  (periplasm)
   phosphonatoenolpyruvate [cytosol] + sucrose [periplasm] → pyruvate [cytosol] + sucrose 6(F)-phosphate(2-) [cytosol]
   Genes: IHCJIIMH_02350 and IHCJIIMH_02348 and IHCJIIMH_02349 and IHCJIIMH_02362

2. pyruvate reversible transport via proton symport (periplasm)
   hydron [periplasm] + pyruvate [periplasm] ⇌ hydron [cytosol] + pyruvate [cytosol]

3. 2-oxoglutarate reversible transport via symport (periplasm)
   2-oxoglutarate(2-) [periplasm] + hydron [periplasm] ⇌ 2-oxoglutarate(2-) [cytosol] + hydron [cytosol]
   Genes: IHCJIIMH_02523

4. L-tryptophan reversible transport via proton symport (periplasm)
   hydron [periplasm] + L-tryptophan zwitterion [periplasm] ⇌ hydron [cytosol] + L-tryptophan zwitterion [cytosol]
   Genes: IHCJIIMH_03062 or IHCJIIMH_03479 or IHCJIIMH_00106

5. L-tyrosine reversible transport via proton symport (periplasm)
   hydron [periplasm] + L-tyrosine [periplasm] ⇌ hydron [cytosol] + L-tyrosine [cytosol]
   Genes: IHCJIIMH_01834 or IHCJIIMH_00106

6. Xanthosine transport via proton symport (periplasm)
   hydron [periplasm] + xanthosine [periplasm] ⇌ hydron [cytosol] + xanthosine [cytosol]
   Genes: IHCJIIMH_02338

7. acetoacetate transport via proton symport  (periplasm)
   acetoacetate [periplasm] + hydron [periplasm] ⇌ acetoacetate [cytosol] + hydron [cytosol]
   Genes: IHCJIIMH_02150

8. L-arabinose transport via proton symport (periplasm)
   aldehydo-L-arabinose [periplasm] + hydron [periplasm] ⇌ aldehydo-L-arabinose [cytosol] + hydron [cytosol]
   Genes: IHCJIIMH_02772

9. L-arabinose transport via proton antiport (periplasm)
   aldehydo-L-arabinose [cytosol] + hydron [periplasm] → aldehydo-L-arabinose [periplasm] + hydron [cytosol]
   Genes: IHCJIIMH_01450

10. L-arabinose transport via ABC system (periplasm), EC 3.6.3.17
   aldehydo-L-arabinose [periplasm] + ATP(4-) [cytosol] + H2O [cytosol] → ADP(3-) [cytosol] + aldehydo-L-arabinose [cytosol] + hydron [cytosol] + phosphate [cytosol]
   Genes: IHCJIIMH_01826 and IHCJIIMH_01828 and IHCJIIMH_01827

11. adenine transport via proton symport (reversible) (periplasm)
   adenine [periplasm] + hydron [periplasm] ⇌ adenine [cytosol] + hydron [cytosol]
   Genes: IHCJIIMH_03538 or IHCJIIMH_03474 or IHCJIIMH_03527

12. allantoin transport in via proton symport (periplasm)
   1-(5-hydroxy-2-oxo-2,3-dihydroimidazol-4-yl)urea [periplasm] + hydron [periplasm] ⇌ 1-(5-hydroxy-2-oxo-2,3-dihydroimidazol-4-yl)urea [cytosol] + hydron [cytosol]
   Genes: IHCJIIMH_00416

13. L-asparagine reversible transport via proton symport (periplasm)
   L-asparagine [periplasm] + hydron [periplasm] ⇌ L-asparagine [cytosol] + hydron [cytosol]
   Genes: IHCJIIMH_01376

14. L-fucose transport via proton symport (periplasm)
   alpha-L-fucose [periplasm] + hydron [periplasm] ⇌ alpha-L-fucose [cytosol] + hydron [cytosol]
   Genes: IHCJIIMH_02731

15. D-galactarte transport via proton symport, reversible (periplasm)
   galactarate(2-) [periplasm] + hydron [periplasm] ⇌ galactarate(2-) [cytosol] + hydron [cytosol]
   Genes: IHCJIIMH_02719 or IHCJIIMH_03028

16. acetate reversible transport via proton symport (periplasm)
   acetate [periplasm] + hydron [periplasm] ⇌ acetate [cytosol] + hydron [cytosol]
   Genes: IHCJIIMH_00009

17. 2-dehydro-3-deoxy-D-gluconate transport via proton symport, reversible (periplasm)
   2-dehydro-3-deoxy-D-gluconate [periplasm] + hydron [periplasm] ⇌ 2-dehydro-3-deoxy-D-gluconate [cytosol] + hydron [cytosol]
   Genes: IHCJIIMH_03279

18. Butyrate transport via proton symport, reversible (periplasm)
   butyrate [periplasm] + hydron [periplasm] ⇌ butyrate [cytosol] + hydron [cytosol]
   Genes: IHCJIIMH_02150

19. L-carnitine outward transport (H+ antiport)
   (R)-carnitine [periplasm] + hydron [periplasm] ⇌ (R)-carnitine [cytosol] + hydron [cytosol]
   Genes: IHCJIIMH_04034

20. D-carnitine outward transport (H+ antiport)
   (S)-carnitine [periplasm] + hydron [periplasm] ⇌ (S)-carnitine [cytosol] + hydron [cytosol]
   Genes: IHCJIIMH_04034

21. L-carnitine/D-carnitine antiporter (periplasm)
   (S)-carnitine [cytosol] + (R)-carnitine [periplasm] → (S)-carnitine [periplasm] + (R)-carnitine [cytosol]
   Genes: IHCJIIMH_00037

22. D-carnitine transport via ABC system (periplasm)
   ATP(4-) [cytosol] + (S)-carnitine [periplasm] + H2O [cytosol] → ADP(3-) [cytosol] + (S)-carnitine [cytosol] + hydron [cytosol] + phosphate [cytosol]
   Genes: IHCJIIMH_02607 and IHCJIIMH_02605 and IHCJIIMH_02606

23. cronobetaine outward transport (H+ antiport)
   (E)-4-(trimethylammonio)but-2-enoate [periplasm] + hydron [periplasm] ⇌ (E)-4-(trimethylammonio)but-2-enoate [cytosol] + hydron [cytosol]
   Genes: IHCJIIMH_04034

24. phenylacetaldehyde reversible transport via proton symport (periplasm)
   hydron [periplasm] + phenylacetaldehyde [periplasm] ⇌ hydron [cytosol] + phenylacetaldehyde [cytosol]

25. L-lactate reversible transport via proton symport (periplasm)
   hydron [periplasm] + (S)-lactate [periplasm] ⇌ hydron [cytosol] + (S)-lactate [cytosol]
   Genes: IHCJIIMH_03589 or IHCJIIMH_02901

26. L-idonate transport via proton symport, reversible (periplasm), EC 3.6.3
   hydron [periplasm] + L-idonate [periplasm] ⇌ hydron [cytosol] + L-idonate [cytosol]
   Genes: IHCJIIMH_04191

27. Indole transport via proton symport, irreversible (periplasm)
   hydron [cytosol] + 3H-indole [cytosol] → hydron [periplasm] + 3H-indole [periplasm]
   Genes: IHCJIIMH_03166 and IHCJIIMH_03165 and IHCJIIMH_02940

28. succinate transport via proton symport (2 H) (periplasm)
   2 hydron [periplasm] + succinate(2-) [periplasm] → 2 hydron [cytosol] + succinate(2-) [cytosol]
   Genes: IHCJIIMH_03671 or IHCJIIMH_00009

29. L-proline reversible transport via proton symport (periplasm)
   hydron [periplasm] + L-proline [periplasm] ⇌ hydron [cytosol] + L-proline [cytosol]
   Genes: IHCJIIMH_04034 or IHCJIIMH_00310

30. D-fructuronate transport via proton symport, reversible (periplasm)
   D-fructofuranuronate [periplasm] + hydron [periplasm] ⇌ D-fructofuranuronate [cytosol] + hydron [cytosol]
   Genes: IHCJIIMH_04250

31. D-glycerate transport via proton symport, reversible (periplasm)
   D-glycerate [periplasm] + hydron [periplasm] ⇌ D-glycerate [cytosol] + hydron [cytosol]
   Genes: IHCJIIMH_03028 or IHCJIIMH_02719

32. L-glutamate transport via proton symport, reversible (periplasm)
   L-glutamate(1-) [periplasm] + hydron [periplasm] ⇌ L-glutamate(1-) [cytosol] + hydron [cytosol]
   Genes: IHCJIIMH_03999

33. 4-aminobutyrate/glutamate antiport (periplasm)
   gamma-aminobutyric acid [cytosol] + L-glutamate(1-) [periplasm] ⇌ gamma-aminobutyric acid [periplasm] + L-glutamate(1-) [cytosol]
   Genes: IHCJIIMH_01415

34. 4-aminobutyrate transport in via proton symport (periplasm)
   gamma-aminobutyric acid [periplasm] + hydron [periplasm] → gamma-aminobutyric acid [cytosol] + hydron [cytosol]
   Genes: IHCJIIMH_02591

35. 3-hydroxycinnamic acid transport via proton symport, reversible (periplasm)
   trans-3-coumarate [periplasm] + hydron [periplasm] ⇌ trans-3-coumarate [cytosol] + hydron [cytosol]
   Genes: IHCJIIMH_00262

36. L-histidine reversible transport via proton symport (periplasm)
   hydron [periplasm] + L-histidine zwitterion [periplasm] ⇌ hydron [cytosol] + L-histidine zwitterion [cytosol]
   Genes: IHCJIIMH_00106

37. D-galacturonate transport via proton symport, reversible (periplasm)
   aldehydo-D-galacturonate [periplasm] + hydron [periplasm] ⇌ aldehydo-D-galacturonate [cytosol] + hydron [cytosol]
   Genes: IHCJIIMH_02998

38. D-gluconate transport via proton symport, reversible (periplasm)
   D-gluconate [periplasm] + hydron [periplasm] ⇌ D-gluconate [cytosol] + hydron [cytosol]
   Genes: IHCJIIMH_04250 or IHCJIIMH_03768 or IHCJIIMH_03787 or IHCJIIMH_04191

39. D-glucarate transport via proton symport, reversible (periplasm)
   D-glucarate(2-) [periplasm] + hydron [periplasm] ⇌ D-glucarate(2-) [cytosol] + hydron [cytosol]
   Genes: IHCJIIMH_03028 or IHCJIIMH_02719

40. 3-phenylpropionate transport via proton symport, reversible (periplasm)
   hydron [periplasm] + 3-phenylpropionate [periplasm] ⇌ hydron [cytosol] + 3-phenylpropionate [cytosol]
   Genes: IHCJIIMH_02472

41. D-glucuronate transport via proton symport, reversible (periplasm)
   D-glucopyranuronate [periplasm] + hydron [periplasm] ⇌ D-glucopyranuronate [cytosol] + hydron [cytosol]
   Genes: IHCJIIMH_03279 or IHCJIIMH_02998

42. glycolate transport via proton symport, reversible (periplasm)
   glycolate [periplasm] + hydron [periplasm] ⇌ glycolate [cytosol] + hydron [cytosol]
   Genes: IHCJIIMH_03589 or IHCJIIMH_02901

43. 3-(3-hydroxyphenyl)propionate transport via proton symport, reversible (periplasm)
   3-(3-hydroxyphenyl)propanoate [periplasm] + hydron [periplasm] ⇌ 3-(3-hydroxyphenyl)propanoate [cytosol] + hydron [cytosol]
   Genes: IHCJIIMH_00262

44. hexanoate transport via proton symport, reversible (periplasm)
   hydron [periplasm] + hexanoate [periplasm] ⇌ hydron [cytosol] + hexanoate [cytosol]
   Genes: IHCJIIMH_02150

45. D-lactate transport via proton symport (periplasm)
   hydron [periplasm] + (R)-lactate [periplasm] ⇌ hydron [cytosol] + (R)-lactate [cytosol]
   Genes: IHCJIIMH_03589 or IHCJIIMH_02901

46. L-phenylalanine reversible transport via proton symport (periplasm)
   hydron [periplasm] + L-phenylalanine zwitterion [periplasm] ⇌ hydron [cytosol] + L-phenylalanine zwitterion [cytosol]
   Genes: IHCJIIMH_00482 or IHCJIIMH_00106

47. 5-Dehydro-D-gluconate transport via proton symport, reversible (periplasm)
   5-dehydro-D-gluconate [periplasm] + hydron [periplasm] ⇌ 5-dehydro-D-gluconate [cytosol] + hydron [cytosol]
   Genes: IHCJIIMH_04191

48. 5-Methylthio-D-ribose transport via proton symport (periplasm)
   S-methyl-5-thio-D-ribofuranose [cytosol] + hydron [cytosol] → S-methyl-5-thio-D-ribofuranose [periplasm] + hydron [periplasm]

49. thymidine transport in via proton symport (periplasm)
   hydron [periplasm] + thymidine [periplasm] → hydron [cytosol] + thymidine [cytosol]
   Genes: IHCJIIMH_02891 or IHCJIIMH_02324

50. 3-hydroxypropionate transport via proton symport (periplasm)
   3-hydroxypropionate [cytosol] + hydron [cytosol] → 3-hydroxypropionate [periplasm] + hydron [periplasm]

51. D-xylose transport in via proton symport (periplasm)
   hydron [periplasm] + D-xylopyranose [periplasm] → hydron [cytosol] + D-xylopyranose [cytosol]
   Genes: IHCJIIMH_03949

52. p-aminobenzoyl glutamate:H+ symporter
   N-(4-aminobenzoyl)-L-glutamate [periplasm] + hydron [periplasm] ⇌ N-(4-aminobenzoyl)-L-glutamate [cytosol] + hydron [cytosol]
   Genes: IHCJIIMH_01287

53. uridine transport in via proton symport (periplasm)
   hydron [periplasm] + uridine [periplasm] → hydron [cytosol] + uridine [cytosol]
   Genes: IHCJIIMH_02338

54. L-xylulose transport in via proton symport (periplasm)
   hydron [periplasm] + L-xylulose [periplasm] → hydron [cytosol] + L-xylulose [cytosol]
   Genes: IHCJIIMH_03617 and IHCJIIMH_03616 and IHCJIIMH_03615

55. N-acetylneuraminate proton symport (periplasm)
   N-acetyl-beta-neuraminate [periplasm] + hydron [periplasm] → N-acetyl-beta-neuraminate [cytosol] + hydron [cytosol]
   Genes: IHCJIIMH_03126

56. adenosine transport in via proton symport (periplasm)
   adenosine [periplasm] + hydron [periplasm] → adenosine [cytosol] + hydron [cytosol]
   Genes: IHCJIIMH_02891 or IHCJIIMH_02324

57. L-aspartate transport in via proton symport (periplasm)
   L-aspartate(1-) [periplasm] + hydron [periplasm] → L-aspartate(1-) [cytosol] + hydron [cytosol]
   Genes: IHCJIIMH_03999

58. succinate:aspartate antiporter (periplasm)
   L-aspartate(1-) [periplasm] + succinate(2-) [cytosol] ⇌ L-aspartate(1-) [cytosol] + succinate(2-) [periplasm]
   Genes: IHCJIIMH_04067 or IHCJIIMH_04047 or IHCJIIMH_00531

59. L-aspartate uptake via facillitated diffusion
   L-aspartate(1-) [periplasm] ⇌ L-aspartate(1-) [cytosol]
   Genes: IHCJIIMH_01147

60. succinate:fumarate antiporter (periplasm)
   fumarate(2-) [periplasm] + succinate(2-) [cytosol] ⇌ fumarate(2-) [cytosol] + succinate(2-) [periplasm]
   Genes: IHCJIIMH_04047 or IHCJIIMH_00531 or IHCJIIMH_04067

61. fumarate transport via diffusion in (periplasm)
   fumarate(2-) [periplasm] ⇌ fumarate(2-) [cytosol]
   Genes: IHCJIIMH_01147

62. Tartrate/succinate antiporter (periplasm)
   succinate(2-) [cytosol] + L-tartrate(2-) [periplasm] ⇌ succinate(2-) [periplasm] + L-tartrate(2-) [cytosol]
   Genes: IHCJIIMH_02968

63. Succintate transport via proton symport (3 H) (periplasm)
   3 hydron [periplasm] + succinate(2-) [periplasm] → 3 hydron [cytosol] + succinate(2-) [cytosol]
   Genes: IHCJIIMH_04047 or IHCJIIMH_04067

64. Citrate transport via succinate antiport (periplasm)
   citrate(3-) [periplasm] + succinate(2-) [cytosol] → citrate(3-) [cytosol] + succinate(2-) [periplasm]
   Genes: IHCJIIMH_00522

65. citrate transport out via proton antiport (periplasm)
   citrate(3-) [cytosol] + hydron [periplasm] → citrate(3-) [periplasm] + hydron [cytosol]

66. succinate:malate antiporter (periplasm)
   (S)-malate(2-) [periplasm] + succinate(2-) [cytosol] ⇌ (S)-malate(2-) [cytosol] + succinate(2-) [periplasm]
   Genes: IHCJIIMH_04067 or IHCJIIMH_04047 or IHCJIIMH_00531

67. L-malate transport out via proton antiport (periplasm)
   hydron [periplasm] + (S)-malate(2-) [cytosol] → hydron [cytosol] + (S)-malate(2-) [periplasm]

68. Malate transport via proton symport (2 H) (periplasm)
   2 hydron [periplasm] + (S)-malate(2-) [periplasm] → 2 hydron [cytosol] + (S)-malate(2-) [cytosol]
   Genes: IHCJIIMH_03671

69. Malate transport via proton symport (3 H) (periplasm)
   3 hydron [periplasm] + (S)-malate(2-) [periplasm] → 3 hydron [cytosol] + (S)-malate(2-) [cytosol]
   Genes: IHCJIIMH_04047 or IHCJIIMH_04067

70. succinate:D-tartrate antiporter (periplasm)
   succinate(2-) [cytosol] + D-tartrate(2-) [periplasm] ⇌ succinate(2-) [periplasm] + D-tartrate(2-) [cytosol]
   Genes: IHCJIIMH_04047

71. succinate transport via diffusion in (periplasm)
   succinate(2-) [periplasm] ⇌ succinate(2-) [cytosol]
   Genes: IHCJIIMH_01147

72. Aspartate transport via proton symport (2 H) (periplasm)
   L-aspartate(1-) [periplasm] + 2 hydron [periplasm] → L-aspartate(1-) [cytosol] + 2 hydron [cytosol]
   Genes: IHCJIIMH_03671

73. L-asparate transport via proton symport (3 H) (periplasm)
   L-aspartate(1-) [periplasm] + 3 hydron [periplasm] → L-aspartate(1-) [cytosol] + 3 hydron [cytosol]
   Genes: IHCJIIMH_04067 or IHCJIIMH_04047

74. deoxyguanosine transport in via proton symport (periplasm)
   2'-deoxyguanosine [periplasm] + hydron [periplasm] → 2'-deoxyguanosine [cytosol] + hydron [cytosol]
   Genes: IHCJIIMH_02891

75. deoxyinosine transport in via proton symport (periplasm)
   2'-deoxyinosine [periplasm] + hydron [periplasm] → 2'-deoxyinosine [cytosol] + hydron [cytosol]
   Genes: IHCJIIMH_02891

76. deoxyuridine transport in via proton symport (periplasm)
   2'-deoxyuridine [periplasm] + hydron [periplasm] → 2'-deoxyuridine [cytosol] + hydron [cytosol]
   Genes: IHCJIIMH_02324 or IHCJIIMH_02891

77. D-galactose transport in via proton symport (periplasm)
   alpha-D-galactose [periplasm] + hydron [periplasm] → alpha-D-galactose [cytosol] + hydron [cytosol]
   Genes: IHCJIIMH_02870

78. Fumarate transport via proton symport (2 H) (periplasm)
   fumarate(2-) [periplasm] + 2 hydron [periplasm] → fumarate(2-) [cytosol] + 2 hydron [cytosol]
   Genes: IHCJIIMH_03671

79. Fumarate transport via proton symport (3 H) (periplasm)
   fumarate(2-) [periplasm] + 3 hydron [periplasm] → fumarate(2-) [cytosol] + 3 hydron [cytosol]
   Genes: IHCJIIMH_04067 or IHCJIIMH_04047 or IHCJIIMH_00531

80. cytidine transport in via proton symport (periplasm)
   cytidine [periplasm] + hydron [periplasm] → cytidine [cytosol] + hydron [cytosol]
   Genes: IHCJIIMH_02324 or IHCJIIMH_02891

81. deoxyadenosine transport in via proton symport (periplasm)
   2'-deoxyadenosine [periplasm] + hydron [periplasm] → 2'-deoxyadenosine [cytosol] + hydron [cytosol]
   Genes: IHCJIIMH_02324 or IHCJIIMH_02891

82. deoxycytidine transport in via proton symport (periplasm)
   2'-deoxycytidine [periplasm] + hydron [periplasm] → 2'-deoxycytidine [cytosol] + hydron [cytosol]
   Genes: IHCJIIMH_02324 or IHCJIIMH_02891

83. Lysine/Cadaverine antiporter (periplasm)
   cadaverine(2+) [cytosol] + hydron [periplasm] + L-lysinium(1+) [periplasm] → cadaverine(2+) [periplasm] + hydron [cytosol] + L-lysinium(1+) [cytosol]
   Genes: IHCJIIMH_04061

84. L-lysine transport out via proton antiport (cytoplasm to periplasm)
   hydron [periplasm] + L-lysinium(1+) [cytosol] → hydron [cytosol] + L-lysinium(1+) [periplasm]
   Genes: IHCJIIMH_02853 or IHCJIIMH_00782

85. L-lysine transport via ABC system (periplasm), EC 3.6.3.21
   ATP(4-) [cytosol] + H2O [cytosol] + L-lysinium(1+) [periplasm] → ADP(3-) [cytosol] + hydron [cytosol] + L-lysinium(1+) [cytosol] + phosphate [cytosol]
   Genes: IHCJIIMH_02240 and IHCJIIMH_02238 and IHCJIIMH_02242 and IHCJIIMH_02239

86. L-lysine transport in via proton symport (periplasm)
   hydron [periplasm] + L-lysinium(1+) [periplasm] → hydron [cytosol] + L-lysinium(1+) [cytosol]
   Genes: IHCJIIMH_02082

87. enterochelin transport (secretion)
   enterobactin [cytosol] + hydron [periplasm] → enterobactin [periplasm] + hydron [cytosol]
   Genes: IHCJIIMH_00500

88. putrescine transport in via proton symport
   hydron [periplasm] + 1,4-butanediammonium [periplasm] → hydron [cytosol] + 1,4-butanediammonium [cytosol]
   Genes: IHCJIIMH_00598 or IHCJIIMH_01246 or IHCJIIMH_01937

89. putrescine/ornithine antiporter (periplasm)
   L-ornithinium(1+) [cytosol] + 1,4-butanediammonium [periplasm] ⇌ L-ornithinium(1+) [periplasm] + 1,4-butanediammonium [cytosol]
   Genes: IHCJIIMH_00598

90. ornithine transport via ABC system (periplasm), EC 3.6.3.21
   ATP(4-) [cytosol] + H2O [cytosol] + L-ornithinium(1+) [periplasm] → ADP(3-) [cytosol] + hydron [cytosol] + L-ornithinium(1+) [cytosol] + phosphate [cytosol]
   Genes: IHCJIIMH_02239 and IHCJIIMH_02240 and IHCJIIMH_02238 and IHCJIIMH_02242

91. arginine/ornithine antiporter (periplasm)
   L-argininium(1+) [periplasm] + L-ornithinium(1+) [cytosol] ⇌ L-argininium(1+) [cytosol] + L-ornithinium(1+) [periplasm]
   Genes: IHCJIIMH_01530

92. Arginine/agmatine antiport (periplasm)
   agmatinium(2+) [cytosol] + L-argininium(1+) [periplasm] ⇌ agmatinium(2+) [periplasm] + L-argininium(1+) [cytosol]
   Genes: IHCJIIMH_04039

93. L-arginine transport out via proton antiport (cytoplasm to periplasm)
   L-argininium(1+) [cytosol] + hydron [periplasm] → L-argininium(1+) [periplasm] + hydron [cytosol]
   Genes: IHCJIIMH_02853

94. L-arginine transport via ABC system (periplasm), EC 3.6.3.21
   L-argininium(1+) [periplasm] + ATP(4-) [cytosol] + H2O [cytosol] → ADP(3-) [cytosol] + L-argininium(1+) [cytosol] + hydron [cytosol] + phosphate [cytosol]
   Genes: (IHCJIIMH_02240 and IHCJIIMH_02238 and IHCJIIMH_02242 and IHCJIIMH_02239) or (IHCJIIMH_00772 and IHCJIIMH_00768 and IHCJIIMH_00771 and IHCJIIMH_00770 and IHCJIIMH_00769)

95. Lipoate transport via proton symport (periplasm)
   hydron [periplasm] + (R)-lipoic acid [periplasm] → hydron [cytosol] + (R)-lipoic acid [cytosol]

96. shikimate transport in via proton symport (periplasm)
   hydron [periplasm] + shikimate [periplasm] → hydron [cytosol] + shikimate [cytosol]
   Genes: IHCJIIMH_01905

97. melibiose transport in via symport (periplasm)
   hydron [periplasm] + melibiose [periplasm] → hydron [cytosol] + melibiose [cytosol]
   Genes: IHCJIIMH_04044

98. melibiose transport in via antiport (periplasm)
   hydron [periplasm] + melibiose [cytosol] → hydron [cytosol] + melibiose [periplasm]
   Genes: IHCJIIMH_01450

99. L-rhamnose transport via proton symport (periplasm)
   hydron [periplasm] + L-rhamnopyranose [periplasm] → hydron [cytosol] + L-rhamnopyranose [cytosol]
   Genes: IHCJIIMH_03281

100. inosine transport in via proton symport (periplasm)
   hydron [periplasm] + inosine [periplasm] → hydron [cytosol] + inosine [cytosol]
   Genes: IHCJIIMH_02891 or IHCJIIMH_02338 or IHCJIIMH_02324

101. inosine transport out via proton antiport (perisplasm)
   hydron [periplasm] + inosine [cytosol] → hydron [cytosol] + inosine [periplasm]
   Genes: IHCJIIMH_03529

102. L-Lyxose transport via proton symport (periplasm)
   hydron [periplasm] + L-lyxopyranose [periplasm] → hydron [cytosol] + L-lyxopyranose [cytosol]
   Genes: IHCJIIMH_03281

103. Lactose transport via proton aniport (periplasm)
   hydron [periplasm] + lactose [cytosol] → hydron [cytosol] + lactose [periplasm]
   Genes: IHCJIIMH_01450 or IHCJIIMH_02096 or IHCJIIMH_00068

104. Lactose transport via proton symport (periplasm)
   hydron [periplasm] + lactose [periplasm] → hydron [cytosol] + lactose [cytosol]
   Genes: GAP

105. D-glucose transport in via proton symport (periplasm)
   D-glucopyranose [periplasm] + hydron [periplasm] → D-glucopyranose [cytosol] + hydron [cytosol]
   Genes: IHCJIIMH_02870

106. xanthine transport in via proton symport (periplasm)
   hydron [periplasm] + 7H-xanthine [periplasm] → hydron [cytosol] + 7H-xanthine [cytosol]
   Genes: IHCJIIMH_02813 or IHCJIIMH_03538 or IHCJIIMH_02818

107. xanthine reversible transport (periplasm)
   7H-xanthine [periplasm] ⇌ 7H-xanthine [cytosol]

108. guanine transport in via proton symport (periplasm)
   guanine [periplasm] + hydron [periplasm] → guanine [cytosol] + hydron [cytosol]
   Genes: IHCJIIMH_03538

109. Guanine transport via diffusion (periplasm)
   guanine [periplasm] ⇌ guanine [cytosol]
   Genes: IHCJIIMH_02815 or IHCJIIMH_03986

110. formate transport via proton symport (uptake only, periplasm)
   formate [periplasm] + hydron [periplasm] → formate [cytosol] + hydron [cytosol]
   Genes: IHCJIIMH_00812 or IHCJIIMH_02427

111. formate transport via diffusion (cytoplasm to periplasm)
   formate [cytosol] → formate [periplasm]
   Genes: IHCJIIMH_00812 or IHCJIIMH_02427

112. manganese (Mn+2) transport in via proton symport (periplasm)
   hydron [periplasm] + manganese(2+) [periplasm] → hydron [cytosol] + manganese(2+) [cytosol]
   Genes: IHCJIIMH_02323

113. L-homoserineserine efflux via proton symport
   hydron [periplasm] + L-homoserine [cytosol] → hydron [cytosol] + L-homoserine [periplasm]
   Genes: IHCJIIMH_00721 or IHCJIIMH_03366

114. uracil transport in via proton symport (periplasm)
   hydron [periplasm] + uracil [periplasm] → hydron [cytosol] + uracil [cytosol]
   Genes: IHCJIIMH_02432 or IHCJIIMH_00915

115. uracil export via facillitated diffusion (periplasm)
   uracil [cytosol] → uracil [periplasm]

116. guanosine transport in via proton symport (periplasm)
   guanosine [periplasm] + hydron [periplasm] → guanosine [cytosol] + hydron [cytosol]
   Genes: IHCJIIMH_02891

117. guanosine transport out via proton antiport (periplasm)
   guanosine [cytosol] + hydron [periplasm] → guanosine [periplasm] + hydron [cytosol]
   Genes: IHCJIIMH_03529

118. Glycine betaine transport via proton symport (periplasm)
   glycine betaine [periplasm] + hydron [periplasm] → glycine betaine [cytosol] + hydron [cytosol]
   Genes: IHCJIIMH_01728 or IHCJIIMH_04034

119. Glycine betaine transport via proton antiport (periplasm)
   glycine betaine [cytosol] + hydron [periplasm] → glycine betaine [periplasm] + hydron [cytosol]
   Genes: IHCJIIMH_00447

120. Glycine betaine transport via ABC system (periplasm)
   ATP(4-) [cytosol] + glycine betaine [periplasm] + H2O [cytosol] → ADP(3-) [cytosol] + glycine betaine [cytosol] + hydron [cytosol] + phosphate [cytosol]
   Genes: (IHCJIIMH_02058 and IHCJIIMH_02056 and IHCJIIMH_02057 and IHCJIIMH_02055) or (IHCJIIMH_02605 and IHCJIIMH_02607 and IHCJIIMH_02606)

121. D-galactonate transport via proton symport (periplasm)
   D-galactonate [periplasm] + hydron [periplasm] → D-galactonate [cytosol] + hydron [cytosol]
   Genes: IHCJIIMH_03498

122. D-serine transport in via proton symport (periplasm)
   hydron [periplasm] + D-serine [periplasm] → hydron [cytosol] + D-serine [cytosol]
   Genes: IHCJIIMH_04139

123. L-threonine efflux transport via proton antiport (periplasm)
   hydron [periplasm] + L-threonine zwitterion [cytosol] → hydron [cytosol] + L-threonine zwitterion [periplasm]
   Genes: IHCJIIMH_00721 or IHCJIIMH_03367

124. L-threonine transport via ABC system (periplasm)
   ATP(4-) [cytosol] + H2O [cytosol] + L-threonine zwitterion [periplasm] → ADP(3-) [cytosol] + hydron [cytosol] + phosphate [cytosol] + L-threonine zwitterion [cytosol]
   Genes: IHCJIIMH_03747 and IHCJIIMH_03748 and IHCJIIMH_03743 and IHCJIIMH_03746 and IHCJIIMH_03749

125. L-threonine  via sodium symport (periplasm)
   sodium(1+) [periplasm] + L-threonine zwitterion [periplasm] → sodium(1+) [cytosol] + L-threonine zwitterion [cytosol]
   Genes: IHCJIIMH_02994

126. L-threonine reversible transport via proton symport (periplasm)
   hydron [periplasm] + L-threonine zwitterion [periplasm] → hydron [cytosol] + L-threonine zwitterion [cytosol]
   Genes: IHCJIIMH_03020

127. Orotate transport via proton symport (2 H) (periplasm)
   2 hydron [periplasm] + orotate [periplasm] → 2 hydron [cytosol] + orotate [cytosol]
   Genes: IHCJIIMH_03671

128. D-Malate transport via proton symport (2 H) (periplasm)
   2 hydron [periplasm] + (R)-malate(2-) [periplasm] → 2 hydron [cytosol] + (R)-malate(2-) [cytosol]
   Genes: IHCJIIMH_03671

129. choline transport via proton symport (periplasm)
   choline [periplasm] + hydron [periplasm] → choline [cytosol] + hydron [cytosol]
   Genes: IHCJIIMH_01728

130. choline transport via proton antiport (periplasm)
   choline [cytosol] + hydron [periplasm] → choline [periplasm] + hydron [cytosol]
   Genes: IHCJIIMH_00447

131. choline transport via ABC system (periplasm)
   ATP(4-) [cytosol] + choline [periplasm] + H2O [cytosol] → ADP(3-) [cytosol] + choline [cytosol] + hydron [cytosol] + phosphate [cytosol]
   Genes: IHCJIIMH_02056 and IHCJIIMH_02055 and IHCJIIMH_02058 and IHCJIIMH_02057

132. Fructoselysine transport via proton symport (periplasm)
   fructosyllysine(1+) [periplasm] + hydron [periplasm] → fructosyllysine(1+) [cytosol] + hydron [cytosol]
   Genes: IHCJIIMH_03831

133. psicoselysine transport via proton symport (periplasm)
   hydron [periplasm] + psicosyllysine(1+) [periplasm] → hydron [cytosol] + psicosyllysine(1+) [cytosol]
   Genes: IHCJIIMH_03831

134. L-phenylalanine transport out (periplasm)
   L-phenylalanine zwitterion [cytosol] → L-phenylalanine zwitterion [periplasm]
   Genes: IHCJIIMH_01395

135. L-tyrosine transport out (periplasm)
   L-tyrosine [cytosol] → L-tyrosine [periplasm]
   Genes: IHCJIIMH_01395

136. L-tryptophan transport out (periplasm)
   L-tryptophan zwitterion [cytosol] → L-tryptophan zwitterion [periplasm]
   Genes: IHCJIIMH_01395

137. taurine transport via ABC system (periplasm), EC 3.6.3.36
   ATP(4-) [cytosol] + H2O [cytosol] + taurine [periplasm] → ADP(3-) [cytosol] + hydron [cytosol] + phosphate [cytosol] + taurine [cytosol]
   Genes: IHCJIIMH_00274 and IHCJIIMH_00276 and IHCJIIMH_00275

138. NMN transport via NMN glycohydrolase (periplasm), EC 3.2.2.14
   H2O [cytosol] + NMN(-) [periplasm] → hydron [cytosol] + nicotinamide [cytosol] + D-ribofuranose 5-phosphate(2-) [cytosol]

139. thiamine transport via ABC system (periplasm)
   ATP(4-) [cytosol] + H2O [cytosol] + thiamine(1+) [periplasm] → ADP(3-) [cytosol] + hydron [cytosol] + phosphate [cytosol] + thiamine(1+) [cytosol]
   Genes: IHCJIIMH_00063 and IHCJIIMH_00065 and IHCJIIMH_00064

140. trehalose transport via PEP:Pyr PTS (periplasm), EC 2.7.1.69
   phosphonatoenolpyruvate [cytosol] + alpha,alpha-trehalose [periplasm] → pyruvate [cytosol] + alpha,alpha-trehalose 6-phosphate(2-) [cytosol]
   Genes: IHCJIIMH_02350 and IHCJIIMH_04169 and IHCJIIMH_02349 and IHCJIIMH_02348

141. D-xylose transport via ABC system (periplasm)
   ATP(4-) [cytosol] + H2O [cytosol] + D-xylopyranose [periplasm] → ADP(3-) [cytosol] + hydron [cytosol] + phosphate [cytosol] + D-xylopyranose [cytosol]
   Genes: IHCJIIMH_03628 and IHCJIIMH_03630 and IHCJIIMH_03629

142. Cob(1)alamin transport via ABC system (periplasm), EC 3.6.3.33
   ATP(4-) [cytosol] + cob(I)alamin(1-) [periplasm] + H2O [cytosol] → ADP(3-) [cytosol] + cob(I)alamin(1-) [cytosol] + hydron [cytosol] + phosphate [cytosol]
   Genes: IHCJIIMH_01637 and IHCJIIMH_00152 and IHCJIIMH_01639

143. N-Acetyl-D-glucosamine transport via PEP:Pyr PTS  (periplasm)
   N-acetyl-D-glucosamine [periplasm] + phosphonatoenolpyruvate [cytosol] → N-acetyl-D-glucosamine 6-phosphate(2-) [cytosol] + pyruvate [cytosol]
   Genes: (IHCJIIMH_02349 and IHCJIIMH_02350 and IHCJIIMH_02348 and IHCJIIMH_01009) or (IHCJIIMH_02348 and IHCJIIMH_02349 and IHCJIIMH_00585)

144. N-acetyl-D-mannosamine transport via PTS  (periplasm)
   N-acetyl-D-mannosamine [periplasm] + phosphonatoenolpyruvate [cytosol] → N-acetyl-D-mannopyranosamine 6-phosphate(2-) [cytosol] + pyruvate [cytosol]
   Genes: IHCJIIMH_02348 and IHCJIIMH_01745 and IHCJIIMH_02349 and IHCJIIMH_01744 and IHCJIIMH_01746

145. M-diaminopimelic acid ABC transport (periplasm)
   meso-2,6-diaminopimelic acid dizwitterion [periplasm] + ATP(4-) [cytosol] + H2O [cytosol] → meso-2,6-diaminopimelic acid dizwitterion [cytosol] + ADP(3-) [cytosol] + hydron [cytosol] + phosphate [cytosol]

146. Na+/Acetate symport (periplasm)
   acetate [periplasm] + sodium(1+) [periplasm] → acetate [cytosol] + sodium(1+) [cytosol]
   Genes: IHCJIIMH_03989

147. Dihydroxyacetone transport via facilitated diffusion (periplasm)
   dihydroxyacetone [periplasm] ⇌ dihydroxyacetone [cytosol]

148. D-allose transport via ABC system (periplasm)
   aldehydo-D-allose [periplasm] + ATP(4-) [cytosol] + H2O [cytosol] → ADP(3-) [cytosol] + aldehydo-D-allose [cytosol] + hydron [cytosol] + phosphate [cytosol]
   Genes: IHCJIIMH_04011 and IHCJIIMH_04012 and IHCJIIMH_04010

149. L-aspartate transport via ABC system (periplasm), EC 3.6.3.21
   L-aspartate(1-) [periplasm] + ATP(4-) [cytosol] + H2O [cytosol] → ADP(3-) [cytosol] + L-aspartate(1-) [cytosol] + hydron [cytosol] + phosphate [cytosol]
   Genes: IHCJIIMH_00564 and IHCJIIMH_00562 and IHCJIIMH_00565 and IHCJIIMH_00563

150. Hypoxanthine transport (periplasm)
   hypoxanthine [periplasm] ⇌ hypoxanthine [cytosol]
   Genes: IHCJIIMH_03986 or IHCJIIMH_02815

151. Nicotinic acid uptake (periplasm)
   nicotinate [periplasm] → nicotinate [cytosol]

152. Carnitine/butyrobetaine antiporter (periplasm)
   (R)-carnitine [periplasm] + 4-(trimethylammonio)butanoate [cytosol] → (R)-carnitine [cytosol] + 4-(trimethylammonio)butanoate [periplasm]
   Genes: IHCJIIMH_00037

153. D-fructose transport via PEP:Pyr PTS (periplasm)
   beta-D-fructofuranose [periplasm] + phosphonatoenolpyruvate [cytosol] → beta-D-fructofuranose 1-phosphate(2-) [cytosol] + pyruvate [cytosol]
   Genes: IHCJIIMH_02348 and IHCJIIMH_02093 and IHCJIIMH_02095 and IHCJIIMH_02349

154. D-sorbitol transport via PEP:Pyr PTS (periplasm)
   phosphonatoenolpyruvate [cytosol] + D-glucitol [periplasm] → pyruvate [cytosol] + D-glucitol 6-phosphate(2-) [cytosol]
   Genes: IHCJIIMH_02349 and IHCJIIMH_02633 and IHCJIIMH_02632 and IHCJIIMH_02631 and IHCJIIMH_02348

155. butanesulfonate transport via ABC system (periplasm)
   ATP(4-) [cytosol] + butane-1-sulfonate [periplasm] + H2O [cytosol] → ADP(3-) [cytosol] + butane-1-sulfonate [cytosol] + hydron [cytosol] + phosphate [cytosol]
   Genes: (IHCJIIMH_00842 and IHCJIIMH_00841 and IHCJIIMH_00844) or (IHCJIIMH_00275 and IHCJIIMH_00274 and IHCJIIMH_00276)

156. ethanesulfonate transport via ABC system (periplasm)
   ATP(4-) [cytosol] + ethanesulfonate [periplasm] + H2O [cytosol] → ADP(3-) [cytosol] + ethanesulfonate [cytosol] + hydron [cytosol] + phosphate [cytosol]
   Genes: IHCJIIMH_00842 and IHCJIIMH_00841 and IHCJIIMH_00844

157. sulfoacetate transport via ABC system (periplasm)
   ATP(4-) [cytosol] + H2O [cytosol] + sulfonatoacetate [periplasm] → ADP(3-) [cytosol] + hydron [cytosol] + phosphate [cytosol] + sulfonatoacetate [cytosol]
   Genes: IHCJIIMH_00842 and IHCJIIMH_00841 and IHCJIIMH_00844

158. protoheme transport via ABC system (periplasm), EC 3.6.3.41
   ATP(4-) [cytosol] + H2O [cytosol] + ferroheme b(2-) [cytosol] → ADP(3-) [cytosol] + hydron [cytosol] + ferroheme b(2-) [periplasm] + phosphate [cytosol]
   Genes: IHCJIIMH_02124 and IHCJIIMH_02125 and IHCJIIMH_02123 and IHCJIIMH_02126 and IHCJIIMH_02127